One subsystem of EMBL GEMs Wolbachia endosymbiont of Cimex lectularius wCle, a genome-scale metabolic model of Wolbachia endosymbiont of Cimex lectularius wCle: 21 reactions and 10 genes.
The model file names no subsystems; reactions are grouped by the subsystem or pathway that their identifiers have in BiGG, VMH, KEGG or MetaCyc, so a group may be only a fragment of its pathway.

1. Iron (III) transport via ABC system (periplasm to cytoplasm), EC 3.6.3.30
   ATP [cytosol] + H2O [cytosol] + Fe3+ [periplasm] => ADP [cytosol] + Fe3+ [cytosol] + H+ [cytosol] + Phosphate [cytosol]
   Genes: WP_041045636.1 and WP_041046008.1 and WP_041046376.1

2. Fe-enterobactin transport via ABC system (periplasm), EC 3.6.3.34
   ATP [cytosol] + H2O [cytosol] + Fe-enterobactin [periplasm] => ADP [cytosol] + Fe-enterobactin [cytosol] + H+ [cytosol] + Phosphate [cytosol]

3. Fe-enterobactin reduction (Fe(III)-unloading)
   FADH2 + 2 Fe-enterobactin => 2 Enterochelin + FAD + 2 Fe2+ + 2 H+  (cytosol)

4. Enterochelin transport (secretion periplasm)
   Enterochelin [periplasm] + H+ [periplasm] => H+ [cytosol] + Enterochelin [extracellular space]
   Genes: WP_041045017.1

5. Potassium transport out via proton antiport (periplasm)
   Potassium [cytosol] + H+ [periplasm] => H+ [cytosol] + Potassium [periplasm]
   Genes: WP_041045846.1 or WP_041046198.1

6. Sodium transport out via proton antiport (cytoplasm to periplasm)
   Sodium [cytosol] + H+ [periplasm] => H+ [cytosol] + Sodium [periplasm]
   Genes: WP_041045846.1

7. Ammonia reversible transport (periplasm)
   Ammonium [periplasm] <=> Ammonium [cytosol]
   Genes: none (spontaneous)

8. Phosphate reversible transport via symport (periplasm)
   H+ [periplasm] + Phosphate [periplasm] <=> H+ [cytosol] + Phosphate [cytosol]

9. Salmochelin S4 Fe III transport via ABC system periplasm
   ATP [cytosol] + H2O [cytosol] + Salmochelin-S4-Fe-III [periplasm] => ADP [cytosol] + H+ [cytosol] + Phosphate [cytosol] + Salmochelin-S4-Fe-III [cytosol]

10. Salmochelin S4 Fe III reduction Fe III unloading
   FADH2 + 2 Salmochelin-S4-Fe-III => FAD + 2 Fe2+ + 2 H+ + 2 Salmochelin-S4  (cytosol)

11. Salmochelin S4 transport secretion periplasm
   H+ [periplasm] + Salmochelin-S4 [periplasm] => H+ [cytosol] + Salmochelin-S4 [extracellular space]

12. Cadmium (Cd+2) transport out via proton antiport (periplasm)
   Cadmium [cytosol] + H+ [periplasm] => H+ [cytosol] + Cadmium [periplasm]
   Genes: WP_041046627.1

13. Cadmium (+2) transport in via permease (no H+)
   Cadmium [periplasm] => Cadmium [cytosol]

14. Cobalt (Co+2) transport out via proton antiport (periplasm)
   Co2+ [cytosol] + H+ [periplasm] => H+ [cytosol] + Co2+ [periplasm]
   Genes: WP_041046627.1

15. Cobalt transport in via permease (no H+)
   Co2+ [periplasm] => Co2+ [cytosol]

16. Manganese (Mn+2) transport out via proton antiport (periplasm)
   Mn2+ [cytosol] + H+ [periplasm] => H+ [cytosol] + Mn2+ [periplasm]
   Genes: WP_041046627.1

17. Manganese transport in via permease (no H+)
   Mn2+ [periplasm] => Mn2+ [cytosol]

18. Nickle (Ni+2) transport out via proton antiport (periplasm)
   Nickel [cytosol] + H+ [periplasm] => H+ [cytosol] + Nickel [periplasm]
   Genes: WP_041046627.1

19. Nickel (+2) transport in via permease (no H+)
   Nickel [periplasm] => Nickel [cytosol]

20. Zinc (Zn+2) transport out via proton antiport (periplasm)
   Zinc [cytosol] + H+ [periplasm] => H+ [cytosol] + Zinc [periplasm]
   Genes: WP_041046627.1

21. Zinc (Zn+2) transport via ABC system (periplasm), EC 3.6.3.5
   ATP [cytosol] + H2O [cytosol] + Zinc [periplasm] => ADP [cytosol] + H+ [cytosol] + Phosphate [cytosol] + Zinc [cytosol]
   Genes: WP_041045061.1 and WP_041045063.1 and WP_041045133.1

Subsystem: Inorganic Ion Transport and Metabolism